AGORA2 Klebsiella pneumoniae 342: N-glycan degradation
Organism: Klebsiella pneumoniae 342
8 reactions and 18 genes.
Reactions are grouped by the subsystem they have in other AGORA2 strains.

- alpha-L-Fucoside + H2O ⇌ L-fucose + alcohol in the cytoplasm. alpha-L-fucoside fucohydrolase, encoded by WP_012542845.1.
- CMP-N-acetyl-beta-neuraminate(2-) + alpha-N-acetylneuraminosyl-(2->3)-beta-D-galactosyl-(1->4)-beta-D-glucosylceramide(1-) ⇌ CMP + GD3 + H+ in the cytoplasm. CMP-N-acetylneuraminate:alpha-N-acetylneuraminyl-2,3-beta-D-galactoside alpha-2,8-N-acetylneuraminyltransferase, encoded by WP_008805381.1 or KPK_RS20445.
- alpha-N-Acetylneuraminyl-2,3-beta-D-galactosyl-R + CMP-N-acetyl-beta-neuraminate(2-) ⇌ alpha-N-Acetylneuraminyl-2,8-alpha-N-acetylneuraminyl-2,3-beta-D- galactosyl-R + CMP + H+ in the cytoplasm. CMP-N-acetylneuraminate:alpha-N-acetylneuraminyl-2,3-beta-D-galactoside alpha-2,8-N-acetylneuraminyltransferase, encoded by KPK_RS20445 or WP_008805381.1.
- N-acetylneuraminate + GT1b ⇌ GQ1 + H2O in the cytoplasm. Acylneuraminyl hydrolase, encoded by KPK_RS05095 or KPK_RS04185 or KPK_RS26950 or WP_004201601.1 or KPK_RS11410 or WP_012540649.1.
- N-acetylneuraminate + D-galactosyl-N-acylsphingosine + H+ ⇌ N-Acetylneuraminyl-Galactosylceramide + H2O in the cytoplasm. Acylneuraminyl hydrolase, encoded by KPK_RS04185 or KPK_RS26950 or KPK_RS05095 or KPK_RS11410 or WP_012540649.1 or WP_004201601.1.
- D-galactopyranose 1-phosphate + H2O ⇌ L-Galactose + phosphate in the cytoplasm. beta-L-galactose-1-phosphate phosphohydrolase, encoded by WP_008804233.1.
- ganglioside GM1 + H2O ⇌ N-Acetyl-D-galactosaminyl-1,4-beta-N-acetylneuraminyl-2,3-alpha-D- galactosyl-1,4-beta-D-glucosylceramide + D-Galactose in the cytoplasm. D-Galactosyl-N-acetyl-D-galactosaminyl-(N-acetylneuraminyl)-D- galactosyl-D-glucosylceramide galactohydrolase, encoded by WP_012542671.1 or KPK_RS13260 or KPK_RS20155 or WP_012543097.1 or WP_012541788.1 or KPK_RS23960.
- D-Galactosyl-1,4-beta-D-glucosyl-R + UDP-D-galactose(2-) ⇌ D-Galactosyl-1,3-beta-D-galactosyl-1,4-beta-D-glucosyl-R + H+ + UDP in the cytoplasm. UDP-alpha-D-galactose:D-galactosyl-(1->4)-beta-D-glucosyl-R 3-beta-galactosyltransferase, encoded by WP_012542807.1 or KPK_RS21520.